One subsystem of ecModel_batch (SysBioChalmers/EnzymeConstrained_humanModels), a genome-scale metabolic model of Homo sapiens: 656 reactions and 6 genes (part 4 of 4).

reaction | equation | compartment | EC | gene rule | PMID
(No4) | 0.0095785 prot_P33121 [extracellular] + pmet_HMR_2987 [endoplasmic reticulum] => (6Z,9Z,12Z,15Z,18Z,21Z)-tetracosahexaenoyl-CoA [endoplasmic reticulum] + AMP [endoplasmic reticulum] + PPi [endoplasmic reticulum] | several | - | ACSL1 | -
(No5) | 0.0095785 prot_Q9ULC5 [extracellular] + pmet_HMR_2987 [endoplasmic reticulum] => (6Z,9Z,12Z,15Z,18Z,21Z)-tetracosahexaenoyl-CoA [endoplasmic reticulum] + AMP [endoplasmic reticulum] + PPi [endoplasmic reticulum] | several | - | ACSL5 | -
(arm) | (4Z,7Z,10Z,13Z,16Z,19Z)-docosahexaenoyl-CoA + AMP + PPi => pmet_HMR_2988 | endoplasmic reticulum | - | ACSL4 or ACSL3 or SLC27A2 or ACSL1 or ACSL5 | -
(No1) | 0.00023148 prot_O60488 [extracellular] + pmet_HMR_2988 [endoplasmic reticulum] => ATP [endoplasmic reticulum] + CoA [endoplasmic reticulum] + DHA [endoplasmic reticulum] | several | - | ACSL4 | -
(reversible) (arm) | ATP + CoA + DHA => pmet_HMR_2988_REV | endoplasmic reticulum | - | ACSL4 or ACSL3 or SLC27A2 or ACSL1 or ACSL5 | -
(reversible) (No1) | 0.0095785 prot_O60488 [extracellular] + pmet_HMR_2988_REV [endoplasmic reticulum] => (4Z,7Z,10Z,13Z,16Z,19Z)-docosahexaenoyl-CoA [endoplasmic reticulum] + AMP [endoplasmic reticulum] + PPi [endoplasmic reticulum] | several | - | ACSL4 | -
(reversible) (No2) | 0.0095785 prot_O95573 [extracellular] + pmet_HMR_2988_REV [endoplasmic reticulum] => (4Z,7Z,10Z,13Z,16Z,19Z)-docosahexaenoyl-CoA [endoplasmic reticulum] + AMP [endoplasmic reticulum] + PPi [endoplasmic reticulum] | several | - | ACSL3 | -
(reversible) (No3) | 0.0095785 prot_O14975 [extracellular] + pmet_HMR_2988_REV [endoplasmic reticulum] => (4Z,7Z,10Z,13Z,16Z,19Z)-docosahexaenoyl-CoA [endoplasmic reticulum] + AMP [endoplasmic reticulum] + PPi [endoplasmic reticulum] | several | - | SLC27A2 | -
(reversible) (No4) | 0.0095785 prot_P33121 [extracellular] + pmet_HMR_2988_REV [endoplasmic reticulum] => (4Z,7Z,10Z,13Z,16Z,19Z)-docosahexaenoyl-CoA [endoplasmic reticulum] + AMP [endoplasmic reticulum] + PPi [endoplasmic reticulum] | several | - | ACSL1 | -
(reversible) (No5) | 0.0095785 prot_Q9ULC5 [extracellular] + pmet_HMR_2988_REV [endoplasmic reticulum] => (4Z,7Z,10Z,13Z,16Z,19Z)-docosahexaenoyl-CoA [endoplasmic reticulum] + AMP [endoplasmic reticulum] + PPi [endoplasmic reticulum] | several | - | ACSL5 | -
(No2) | 0.00023148 prot_O95573 [extracellular] + pmet_HMR_2988 [endoplasmic reticulum] => ATP [endoplasmic reticulum] + CoA [endoplasmic reticulum] + DHA [endoplasmic reticulum] | several | - | ACSL3 | -
(No3) | 0.00023148 prot_O14975 [extracellular] + pmet_HMR_2988 [endoplasmic reticulum] => ATP [endoplasmic reticulum] + CoA [endoplasmic reticulum] + DHA [endoplasmic reticulum] | several | - | SLC27A2 | -
(No4) | 0.00023148 prot_P33121 [extracellular] + pmet_HMR_2988 [endoplasmic reticulum] => ATP [endoplasmic reticulum] + CoA [endoplasmic reticulum] + DHA [endoplasmic reticulum] | several | - | ACSL1 | -
(No5) | 0.00023148 prot_Q9ULC5 [extracellular] + pmet_HMR_2988 [endoplasmic reticulum] => ATP [endoplasmic reticulum] + CoA [endoplasmic reticulum] + DHA [endoplasmic reticulum] | several | - | ACSL5 | -
(arm) | (11Z,14Z,17Z)-eicosatrienoic acid + ATP + CoA => pmet_HMR_2989 | endoplasmic reticulum | - | ACSL4 or ACSL3 or SLC27A2 or ACSL1 or ACSL5 | -
(No1) | 0.0095785 prot_O60488 [extracellular] + pmet_HMR_2989 [endoplasmic reticulum] => (11Z,14Z,17Z)-eicosatrienoyl-CoA [endoplasmic reticulum] + AMP [endoplasmic reticulum] + PPi [endoplasmic reticulum] | several | - | ACSL4 | -
(reversible) (arm) | (11Z,14Z,17Z)-eicosatrienoyl-CoA + AMP + PPi => pmet_HMR_2989_REV | endoplasmic reticulum | - | ACSL4 or ACSL3 or SLC27A2 or ACSL1 or ACSL5 | -
(reversible) (No1) | 0.00023148 prot_O60488 [extracellular] + pmet_HMR_2989_REV [endoplasmic reticulum] => (11Z,14Z,17Z)-eicosatrienoic acid [endoplasmic reticulum] + ATP [endoplasmic reticulum] + CoA [endoplasmic reticulum] | several | - | ACSL4 | -
(reversible) (No2) | 0.00023148 prot_O95573 [extracellular] + pmet_HMR_2989_REV [endoplasmic reticulum] => (11Z,14Z,17Z)-eicosatrienoic acid [endoplasmic reticulum] + ATP [endoplasmic reticulum] + CoA [endoplasmic reticulum] | several | - | ACSL3 | -
(reversible) (No3) | 0.00023148 prot_O14975 [extracellular] + pmet_HMR_2989_REV [endoplasmic reticulum] => (11Z,14Z,17Z)-eicosatrienoic acid [endoplasmic reticulum] + ATP [endoplasmic reticulum] + CoA [endoplasmic reticulum] | several | - | SLC27A2 | -
(reversible) (No4) | 0.00023148 prot_P33121 [extracellular] + pmet_HMR_2989_REV [endoplasmic reticulum] => (11Z,14Z,17Z)-eicosatrienoic acid [endoplasmic reticulum] + ATP [endoplasmic reticulum] + CoA [endoplasmic reticulum] | several | - | ACSL1 | -
(reversible) (No5) | 0.00023148 prot_Q9ULC5 [extracellular] + pmet_HMR_2989_REV [endoplasmic reticulum] => (11Z,14Z,17Z)-eicosatrienoic acid [endoplasmic reticulum] + ATP [endoplasmic reticulum] + CoA [endoplasmic reticulum] | several | - | ACSL5 | -
(No2) | 0.0095785 prot_O95573 [extracellular] + pmet_HMR_2989 [endoplasmic reticulum] => (11Z,14Z,17Z)-eicosatrienoyl-CoA [endoplasmic reticulum] + AMP [endoplasmic reticulum] + PPi [endoplasmic reticulum] | several | - | ACSL3 | -
(No3) | 0.0095785 prot_O14975 [extracellular] + pmet_HMR_2989 [endoplasmic reticulum] => (11Z,14Z,17Z)-eicosatrienoyl-CoA [endoplasmic reticulum] + AMP [endoplasmic reticulum] + PPi [endoplasmic reticulum] | several | - | SLC27A2 | -
(No4) | 0.0095785 prot_P33121 [extracellular] + pmet_HMR_2989 [endoplasmic reticulum] => (11Z,14Z,17Z)-eicosatrienoyl-CoA [endoplasmic reticulum] + AMP [endoplasmic reticulum] + PPi [endoplasmic reticulum] | several | - | ACSL1 | -
(No5) | 0.0095785 prot_Q9ULC5 [extracellular] + pmet_HMR_2989 [endoplasmic reticulum] => (11Z,14Z,17Z)-eicosatrienoyl-CoA [endoplasmic reticulum] + AMP [endoplasmic reticulum] + PPi [endoplasmic reticulum] | several | - | ACSL5 | -
(arm) | 13,16,19-docosatrienoic acid + ATP + CoA => pmet_HMR_2990 | endoplasmic reticulum | - | ACSL4 or ACSL3 or SLC27A2 or ACSL1 or ACSL5 | -
(No1) | 0.0095785 prot_O60488 [extracellular] + pmet_HMR_2990 [endoplasmic reticulum] => 13,16,19-docosatrienoyl-CoA [endoplasmic reticulum] + AMP [endoplasmic reticulum] + PPi [endoplasmic reticulum] | several | - | ACSL4 | -
(reversible) (arm) | 13,16,19-docosatrienoyl-CoA + AMP + PPi => pmet_HMR_2990_REV | endoplasmic reticulum | - | ACSL4 or ACSL3 or SLC27A2 or ACSL1 or ACSL5 | -
(reversible) (No1) | 0.00023148 prot_O60488 [extracellular] + pmet_HMR_2990_REV [endoplasmic reticulum] => 13,16,19-docosatrienoic acid [endoplasmic reticulum] + ATP [endoplasmic reticulum] + CoA [endoplasmic reticulum] | several | - | ACSL4 | -
(reversible) (No2) | 0.00023148 prot_O95573 [extracellular] + pmet_HMR_2990_REV [endoplasmic reticulum] => 13,16,19-docosatrienoic acid [endoplasmic reticulum] + ATP [endoplasmic reticulum] + CoA [endoplasmic reticulum] | several | - | ACSL3 | -
(reversible) (No3) | 0.00023148 prot_O14975 [extracellular] + pmet_HMR_2990_REV [endoplasmic reticulum] => 13,16,19-docosatrienoic acid [endoplasmic reticulum] + ATP [endoplasmic reticulum] + CoA [endoplasmic reticulum] | several | - | SLC27A2 | -
(reversible) (No4) | 0.00023148 prot_P33121 [extracellular] + pmet_HMR_2990_REV [endoplasmic reticulum] => 13,16,19-docosatrienoic acid [endoplasmic reticulum] + ATP [endoplasmic reticulum] + CoA [endoplasmic reticulum] | several | - | ACSL1 | -
(reversible) (No5) | 0.00023148 prot_Q9ULC5 [extracellular] + pmet_HMR_2990_REV [endoplasmic reticulum] => 13,16,19-docosatrienoic acid [endoplasmic reticulum] + ATP [endoplasmic reticulum] + CoA [endoplasmic reticulum] | several | - | ACSL5 | -
(No2) | 0.0095785 prot_O95573 [extracellular] + pmet_HMR_2990 [endoplasmic reticulum] => 13,16,19-docosatrienoyl-CoA [endoplasmic reticulum] + AMP [endoplasmic reticulum] + PPi [endoplasmic reticulum] | several | - | ACSL3 | -
(No3) | 0.0095785 prot_O14975 [extracellular] + pmet_HMR_2990 [endoplasmic reticulum] => 13,16,19-docosatrienoyl-CoA [endoplasmic reticulum] + AMP [endoplasmic reticulum] + PPi [endoplasmic reticulum] | several | - | SLC27A2 | -
(No4) | 0.0095785 prot_P33121 [extracellular] + pmet_HMR_2990 [endoplasmic reticulum] => 13,16,19-docosatrienoyl-CoA [endoplasmic reticulum] + AMP [endoplasmic reticulum] + PPi [endoplasmic reticulum] | several | - | ACSL1 | -
(No5) | 0.0095785 prot_Q9ULC5 [extracellular] + pmet_HMR_2990 [endoplasmic reticulum] => 13,16,19-docosatrienoyl-CoA [endoplasmic reticulum] + AMP [endoplasmic reticulum] + PPi [endoplasmic reticulum] | several | - | ACSL5 | -
(arm) | AMP + linoleoyl-CoA + PPi => pmet_HMR_2991 | endoplasmic reticulum | - | ACSL4 or ACSL3 or SLC27A2 or ACSL1 or ACSL5 | -
(No1) | 0.00023148 prot_O60488 [extracellular] + pmet_HMR_2991 [endoplasmic reticulum] => ATP [endoplasmic reticulum] + CoA [endoplasmic reticulum] + linoleate [endoplasmic reticulum] | several | - | ACSL4 | -
(reversible) (arm) | ATP + CoA + linoleate => pmet_HMR_2991_REV | endoplasmic reticulum | - | ACSL4 or ACSL3 or SLC27A2 or ACSL1 or ACSL5 | -
(reversible) (No1) | 0.0095785 prot_O60488 [extracellular] + pmet_HMR_2991_REV [endoplasmic reticulum] => AMP [endoplasmic reticulum] + linoleoyl-CoA [endoplasmic reticulum] + PPi [endoplasmic reticulum] | several | - | ACSL4 | -
(reversible) (No2) | 0.0095785 prot_O95573 [extracellular] + pmet_HMR_2991_REV [endoplasmic reticulum] => AMP [endoplasmic reticulum] + linoleoyl-CoA [endoplasmic reticulum] + PPi [endoplasmic reticulum] | several | - | ACSL3 | -
(reversible) (No3) | 0.0095785 prot_O14975 [extracellular] + pmet_HMR_2991_REV [endoplasmic reticulum] => AMP [endoplasmic reticulum] + linoleoyl-CoA [endoplasmic reticulum] + PPi [endoplasmic reticulum] | several | - | SLC27A2 | -
(reversible) (No4) | 0.0095785 prot_P33121 [extracellular] + pmet_HMR_2991_REV [endoplasmic reticulum] => AMP [endoplasmic reticulum] + linoleoyl-CoA [endoplasmic reticulum] + PPi [endoplasmic reticulum] | several | - | ACSL1 | -
(reversible) (No5) | 0.0095785 prot_Q9ULC5 [extracellular] + pmet_HMR_2991_REV [endoplasmic reticulum] => AMP [endoplasmic reticulum] + linoleoyl-CoA [endoplasmic reticulum] + PPi [endoplasmic reticulum] | several | - | ACSL5 | -
(No2) | 0.00023148 prot_O95573 [extracellular] + pmet_HMR_2991 [endoplasmic reticulum] => ATP [endoplasmic reticulum] + CoA [endoplasmic reticulum] + linoleate [endoplasmic reticulum] | several | - | ACSL3 | -
(No3) | 0.00023148 prot_O14975 [extracellular] + pmet_HMR_2991 [endoplasmic reticulum] => ATP [endoplasmic reticulum] + CoA [endoplasmic reticulum] + linoleate [endoplasmic reticulum] | several | - | SLC27A2 | -
(No4) | 0.00023148 prot_P33121 [extracellular] + pmet_HMR_2991 [endoplasmic reticulum] => ATP [endoplasmic reticulum] + CoA [endoplasmic reticulum] + linoleate [endoplasmic reticulum] | several | - | ACSL1 | -
(No5) | 0.00023148 prot_Q9ULC5 [extracellular] + pmet_HMR_2991 [endoplasmic reticulum] => ATP [endoplasmic reticulum] + CoA [endoplasmic reticulum] + linoleate [endoplasmic reticulum] | several | - | ACSL5 | -
(arm) | AMP + gamma-linolenoyl-CoA + PPi => pmet_HMR_2992 | endoplasmic reticulum | - | ACSL4 or ACSL3 or SLC27A2 or ACSL1 or ACSL5 | -
(No1) | 0.00023148 prot_O60488 [extracellular] + pmet_HMR_2992 [endoplasmic reticulum] => ATP [endoplasmic reticulum] + CoA [endoplasmic reticulum] + gamma-linolenate [endoplasmic reticulum] | several | - | ACSL4 | -
(reversible) (arm) | ATP + CoA + gamma-linolenate => pmet_HMR_2992_REV | endoplasmic reticulum | - | ACSL4 or ACSL3 or SLC27A2 or ACSL1 or ACSL5 | -
(reversible) (No1) | 0.0095785 prot_O60488 [extracellular] + pmet_HMR_2992_REV [endoplasmic reticulum] => AMP [endoplasmic reticulum] + gamma-linolenoyl-CoA [endoplasmic reticulum] + PPi [endoplasmic reticulum] | several | - | ACSL4 | -
(reversible) (No2) | 0.0095785 prot_O95573 [extracellular] + pmet_HMR_2992_REV [endoplasmic reticulum] => AMP [endoplasmic reticulum] + gamma-linolenoyl-CoA [endoplasmic reticulum] + PPi [endoplasmic reticulum] | several | - | ACSL3 | -
(reversible) (No3) | 0.0095785 prot_O14975 [extracellular] + pmet_HMR_2992_REV [endoplasmic reticulum] => AMP [endoplasmic reticulum] + gamma-linolenoyl-CoA [endoplasmic reticulum] + PPi [endoplasmic reticulum] | several | - | SLC27A2 | -
(reversible) (No4) | 0.0095785 prot_P33121 [extracellular] + pmet_HMR_2992_REV [endoplasmic reticulum] => AMP [endoplasmic reticulum] + gamma-linolenoyl-CoA [endoplasmic reticulum] + PPi [endoplasmic reticulum] | several | - | ACSL1 | -
(reversible) (No5) | 0.0095785 prot_Q9ULC5 [extracellular] + pmet_HMR_2992_REV [endoplasmic reticulum] => AMP [endoplasmic reticulum] + gamma-linolenoyl-CoA [endoplasmic reticulum] + PPi [endoplasmic reticulum] | several | - | ACSL5 | -
(No2) | 0.00023148 prot_O95573 [extracellular] + pmet_HMR_2992 [endoplasmic reticulum] => ATP [endoplasmic reticulum] + CoA [endoplasmic reticulum] + gamma-linolenate [endoplasmic reticulum] | several | - | ACSL3 | -
(No3) | 0.00023148 prot_O14975 [extracellular] + pmet_HMR_2992 [endoplasmic reticulum] => ATP [endoplasmic reticulum] + CoA [endoplasmic reticulum] + gamma-linolenate [endoplasmic reticulum] | several | - | SLC27A2 | -
(No4) | 0.00023148 prot_P33121 [extracellular] + pmet_HMR_2992 [endoplasmic reticulum] => ATP [endoplasmic reticulum] + CoA [endoplasmic reticulum] + gamma-linolenate [endoplasmic reticulum] | several | - | ACSL1 | -
(No5) | 0.00023148 prot_Q9ULC5 [extracellular] + pmet_HMR_2992 [endoplasmic reticulum] => ATP [endoplasmic reticulum] + CoA [endoplasmic reticulum] + gamma-linolenate [endoplasmic reticulum] | several | - | ACSL5 | -
(arm) | AMP + dihomo-gamma-linolenoyl-CoA + PPi => pmet_HMR_2994 | endoplasmic reticulum | - | ACSL4 or ACSL3 or SLC27A2 or ACSL1 or ACSL5 | -
(No1) | 0.00023148 prot_O60488 [extracellular] + pmet_HMR_2994 [endoplasmic reticulum] => ATP [endoplasmic reticulum] + CoA [endoplasmic reticulum] + dihomo-gamma-linolenate [endoplasmic reticulum] | several | - | ACSL4 | -
(reversible) (arm) | ATP + CoA + dihomo-gamma-linolenate => pmet_HMR_2994_REV | endoplasmic reticulum | - | ACSL4 or ACSL3 or SLC27A2 or ACSL1 or ACSL5 | -
(reversible) (No1) | 0.0095785 prot_O60488 [extracellular] + pmet_HMR_2994_REV [endoplasmic reticulum] => AMP [endoplasmic reticulum] + dihomo-gamma-linolenoyl-CoA [endoplasmic reticulum] + PPi [endoplasmic reticulum] | several | - | ACSL4 | -
(reversible) (No2) | 0.0095785 prot_O95573 [extracellular] + pmet_HMR_2994_REV [endoplasmic reticulum] => AMP [endoplasmic reticulum] + dihomo-gamma-linolenoyl-CoA [endoplasmic reticulum] + PPi [endoplasmic reticulum] | several | - | ACSL3 | -
(reversible) (No3) | 0.0095785 prot_O14975 [extracellular] + pmet_HMR_2994_REV [endoplasmic reticulum] => AMP [endoplasmic reticulum] + dihomo-gamma-linolenoyl-CoA [endoplasmic reticulum] + PPi [endoplasmic reticulum] | several | - | SLC27A2 | -
(reversible) (No4) | 0.0095785 prot_P33121 [extracellular] + pmet_HMR_2994_REV [endoplasmic reticulum] => AMP [endoplasmic reticulum] + dihomo-gamma-linolenoyl-CoA [endoplasmic reticulum] + PPi [endoplasmic reticulum] | several | - | ACSL1 | -
(reversible) (No5) | 0.0095785 prot_Q9ULC5 [extracellular] + pmet_HMR_2994_REV [endoplasmic reticulum] => AMP [endoplasmic reticulum] + dihomo-gamma-linolenoyl-CoA [endoplasmic reticulum] + PPi [endoplasmic reticulum] | several | - | ACSL5 | -
(No2) | 0.00023148 prot_O95573 [extracellular] + pmet_HMR_2994 [endoplasmic reticulum] => ATP [endoplasmic reticulum] + CoA [endoplasmic reticulum] + dihomo-gamma-linolenate [endoplasmic reticulum] | several | - | ACSL3 | -
(No3) | 0.00023148 prot_O14975 [extracellular] + pmet_HMR_2994 [endoplasmic reticulum] => ATP [endoplasmic reticulum] + CoA [endoplasmic reticulum] + dihomo-gamma-linolenate [endoplasmic reticulum] | several | - | SLC27A2 | -
(No4) | 0.00023148 prot_P33121 [extracellular] + pmet_HMR_2994 [endoplasmic reticulum] => ATP [endoplasmic reticulum] + CoA [endoplasmic reticulum] + dihomo-gamma-linolenate [endoplasmic reticulum] | several | - | ACSL1 | -
(No5) | 0.00023148 prot_Q9ULC5 [extracellular] + pmet_HMR_2994 [endoplasmic reticulum] => ATP [endoplasmic reticulum] + CoA [endoplasmic reticulum] + dihomo-gamma-linolenate [endoplasmic reticulum] | several | - | ACSL5 | -
(arm) | AMP + arachidonyl-CoA + PPi => pmet_HMR_2996 | endoplasmic reticulum | - | ACSL4 or ACSL3 or SLC27A2 or ACSL1 or ACSL5 | -
(No1) | 0.00023148 prot_O60488 [extracellular] + pmet_HMR_2996 [endoplasmic reticulum] => arachidonate [endoplasmic reticulum] + ATP [endoplasmic reticulum] + CoA [endoplasmic reticulum] | several | - | ACSL4 | -
(reversible) (arm) | arachidonate + ATP + CoA => pmet_HMR_2996_REV | endoplasmic reticulum | - | ACSL4 or ACSL3 or SLC27A2 or ACSL1 or ACSL5 | -
(reversible) (No1) | 0.0095785 prot_O60488 [extracellular] + pmet_HMR_2996_REV [endoplasmic reticulum] => AMP [endoplasmic reticulum] + arachidonyl-CoA [endoplasmic reticulum] + PPi [endoplasmic reticulum] | several | - | ACSL4 | -
(reversible) (No2) | 0.0095785 prot_O95573 [extracellular] + pmet_HMR_2996_REV [endoplasmic reticulum] => AMP [endoplasmic reticulum] + arachidonyl-CoA [endoplasmic reticulum] + PPi [endoplasmic reticulum] | several | - | ACSL3 | -
(reversible) (No3) | 0.0095785 prot_O14975 [extracellular] + pmet_HMR_2996_REV [endoplasmic reticulum] => AMP [endoplasmic reticulum] + arachidonyl-CoA [endoplasmic reticulum] + PPi [endoplasmic reticulum] | several | - | SLC27A2 | -
(reversible) (No4) | 0.0095785 prot_P33121 [extracellular] + pmet_HMR_2996_REV [endoplasmic reticulum] => AMP [endoplasmic reticulum] + arachidonyl-CoA [endoplasmic reticulum] + PPi [endoplasmic reticulum] | several | - | ACSL1 | -
(reversible) (No5) | 0.0095785 prot_Q9ULC5 [extracellular] + pmet_HMR_2996_REV [endoplasmic reticulum] => AMP [endoplasmic reticulum] + arachidonyl-CoA [endoplasmic reticulum] + PPi [endoplasmic reticulum] | several | - | ACSL5 | -
(No2) | 0.00023148 prot_O95573 [extracellular] + pmet_HMR_2996 [endoplasmic reticulum] => arachidonate [endoplasmic reticulum] + ATP [endoplasmic reticulum] + CoA [endoplasmic reticulum] | several | - | ACSL3 | -
(No3) | 0.00023148 prot_O14975 [extracellular] + pmet_HMR_2996 [endoplasmic reticulum] => arachidonate [endoplasmic reticulum] + ATP [endoplasmic reticulum] + CoA [endoplasmic reticulum] | several | - | SLC27A2 | -
(No4) | 0.00023148 prot_P33121 [extracellular] + pmet_HMR_2996 [endoplasmic reticulum] => arachidonate [endoplasmic reticulum] + ATP [endoplasmic reticulum] + CoA [endoplasmic reticulum] | several | - | ACSL1 | -
(No5) | 0.00023148 prot_Q9ULC5 [extracellular] + pmet_HMR_2996 [endoplasmic reticulum] => arachidonate [endoplasmic reticulum] + ATP [endoplasmic reticulum] + CoA [endoplasmic reticulum] | several | - | ACSL5 | -
(arm) | (7Z,10Z,13Z,16Z)-docosatetraenoyl-CoA + AMP + PPi => pmet_HMR_2998 | endoplasmic reticulum | - | ACSL4 or ACSL3 or SLC27A2 or ACSL1 or ACSL5 | -
(No1) | 0.00023148 prot_O60488 [extracellular] + pmet_HMR_2998 [endoplasmic reticulum] => adrenic acid [endoplasmic reticulum] + ATP [endoplasmic reticulum] + CoA [endoplasmic reticulum] | several | - | ACSL4 | -
(reversible) (arm) | adrenic acid + ATP + CoA => pmet_HMR_2998_REV | endoplasmic reticulum | - | ACSL4 or ACSL3 or SLC27A2 or ACSL1 or ACSL5 | -
(reversible) (No1) | 0.0095785 prot_O60488 [extracellular] + pmet_HMR_2998_REV [endoplasmic reticulum] => (7Z,10Z,13Z,16Z)-docosatetraenoyl-CoA [endoplasmic reticulum] + AMP [endoplasmic reticulum] + PPi [endoplasmic reticulum] | several | - | ACSL4 | -
(reversible) (No2) | 0.0095785 prot_O95573 [extracellular] + pmet_HMR_2998_REV [endoplasmic reticulum] => (7Z,10Z,13Z,16Z)-docosatetraenoyl-CoA [endoplasmic reticulum] + AMP [endoplasmic reticulum] + PPi [endoplasmic reticulum] | several | - | ACSL3 | -
(reversible) (No3) | 0.0095785 prot_O14975 [extracellular] + pmet_HMR_2998_REV [endoplasmic reticulum] => (7Z,10Z,13Z,16Z)-docosatetraenoyl-CoA [endoplasmic reticulum] + AMP [endoplasmic reticulum] + PPi [endoplasmic reticulum] | several | - | SLC27A2 | -
(reversible) (No4) | 0.0095785 prot_P33121 [extracellular] + pmet_HMR_2998_REV [endoplasmic reticulum] => (7Z,10Z,13Z,16Z)-docosatetraenoyl-CoA [endoplasmic reticulum] + AMP [endoplasmic reticulum] + PPi [endoplasmic reticulum] | several | - | ACSL1 | -
(reversible) (No5) | 0.0095785 prot_Q9ULC5 [extracellular] + pmet_HMR_2998_REV [endoplasmic reticulum] => (7Z,10Z,13Z,16Z)-docosatetraenoyl-CoA [endoplasmic reticulum] + AMP [endoplasmic reticulum] + PPi [endoplasmic reticulum] | several | - | ACSL5 | -
(No2) | 0.00023148 prot_O95573 [extracellular] + pmet_HMR_2998 [endoplasmic reticulum] => adrenic acid [endoplasmic reticulum] + ATP [endoplasmic reticulum] + CoA [endoplasmic reticulum] | several | - | ACSL3 | -
(No3) | 0.00023148 prot_O14975 [extracellular] + pmet_HMR_2998 [endoplasmic reticulum] => adrenic acid [endoplasmic reticulum] + ATP [endoplasmic reticulum] + CoA [endoplasmic reticulum] | several | - | SLC27A2 | -
(No4) | 0.00023148 prot_P33121 [extracellular] + pmet_HMR_2998 [endoplasmic reticulum] => adrenic acid [endoplasmic reticulum] + ATP [endoplasmic reticulum] + CoA [endoplasmic reticulum] | several | - | ACSL1 | -
(No5) | 0.00023148 prot_Q9ULC5 [extracellular] + pmet_HMR_2998 [endoplasmic reticulum] => adrenic acid [endoplasmic reticulum] + ATP [endoplasmic reticulum] + CoA [endoplasmic reticulum] | several | - | ACSL5 | -
(arm) | (9Z,12Z,15Z,18Z)-TTA + ATP + CoA => pmet_HMR_2999 | endoplasmic reticulum | - | ACSL4 or ACSL3 or SLC27A2 or ACSL1 or ACSL5 | -
(No1) | 0.0095785 prot_O60488 [extracellular] + pmet_HMR_2999 [endoplasmic reticulum] => (9Z,12Z,15Z,18Z)-tetracosatetraenoyl-CoA [endoplasmic reticulum] + AMP [endoplasmic reticulum] + PPi [endoplasmic reticulum] | several | - | ACSL4 | -
(reversible) (arm) | (9Z,12Z,15Z,18Z)-tetracosatetraenoyl-CoA + AMP + PPi => pmet_HMR_2999_REV | endoplasmic reticulum | - | ACSL4 or ACSL3 or SLC27A2 or ACSL1 or ACSL5 | -
(reversible) (No1) | 0.00023148 prot_O60488 [extracellular] + pmet_HMR_2999_REV [endoplasmic reticulum] => (9Z,12Z,15Z,18Z)-TTA [endoplasmic reticulum] + ATP [endoplasmic reticulum] + CoA [endoplasmic reticulum] | several | - | ACSL4 | -
(reversible) (No2) | 0.00023148 prot_O95573 [extracellular] + pmet_HMR_2999_REV [endoplasmic reticulum] => (9Z,12Z,15Z,18Z)-TTA [endoplasmic reticulum] + ATP [endoplasmic reticulum] + CoA [endoplasmic reticulum] | several | - | ACSL3 | -
(reversible) (No3) | 0.00023148 prot_O14975 [extracellular] + pmet_HMR_2999_REV [endoplasmic reticulum] => (9Z,12Z,15Z,18Z)-TTA [endoplasmic reticulum] + ATP [endoplasmic reticulum] + CoA [endoplasmic reticulum] | several | - | SLC27A2 | -
(reversible) (No4) | 0.00023148 prot_P33121 [extracellular] + pmet_HMR_2999_REV [endoplasmic reticulum] => (9Z,12Z,15Z,18Z)-TTA [endoplasmic reticulum] + ATP [endoplasmic reticulum] + CoA [endoplasmic reticulum] | several | - | ACSL1 | -
(reversible) (No5) | 0.00023148 prot_Q9ULC5 [extracellular] + pmet_HMR_2999_REV [endoplasmic reticulum] => (9Z,12Z,15Z,18Z)-TTA [endoplasmic reticulum] + ATP [endoplasmic reticulum] + CoA [endoplasmic reticulum] | several | - | ACSL5 | -
(No2) | 0.0095785 prot_O95573 [extracellular] + pmet_HMR_2999 [endoplasmic reticulum] => (9Z,12Z,15Z,18Z)-tetracosatetraenoyl-CoA [endoplasmic reticulum] + AMP [endoplasmic reticulum] + PPi [endoplasmic reticulum] | several | - | ACSL3 | -
(No3) | 0.0095785 prot_O14975 [extracellular] + pmet_HMR_2999 [endoplasmic reticulum] => (9Z,12Z,15Z,18Z)-tetracosatetraenoyl-CoA [endoplasmic reticulum] + AMP [endoplasmic reticulum] + PPi [endoplasmic reticulum] | several | - | SLC27A2 | -
(No4) | 0.0095785 prot_P33121 [extracellular] + pmet_HMR_2999 [endoplasmic reticulum] => (9Z,12Z,15Z,18Z)-tetracosatetraenoyl-CoA [endoplasmic reticulum] + AMP [endoplasmic reticulum] + PPi [endoplasmic reticulum] | several | - | ACSL1 | -
(No5) | 0.0095785 prot_Q9ULC5 [extracellular] + pmet_HMR_2999 [endoplasmic reticulum] => (9Z,12Z,15Z,18Z)-tetracosatetraenoyl-CoA [endoplasmic reticulum] + AMP [endoplasmic reticulum] + PPi [endoplasmic reticulum] | several | - | ACSL5 | -
(arm) | (6Z,9Z,12Z,15Z,18Z)-TPA + ATP + CoA => pmet_HMR_3000 | endoplasmic reticulum | - | ACSL4 or ACSL3 or SLC27A2 or ACSL1 or ACSL5 | -
(No1) | 0.0095785 prot_O60488 [extracellular] + pmet_HMR_3000 [endoplasmic reticulum] => (6Z,9Z,12Z,15Z,18Z)-tetracosapentaenoyl-CoA [endoplasmic reticulum] + AMP [endoplasmic reticulum] + PPi [endoplasmic reticulum] | several | - | ACSL4 | -
(reversible) (arm) | (6Z,9Z,12Z,15Z,18Z)-tetracosapentaenoyl-CoA + AMP + PPi => pmet_HMR_3000_REV | endoplasmic reticulum | - | ACSL4 or ACSL3 or SLC27A2 or ACSL1 or ACSL5 | -
(reversible) (No1) | 0.00023148 prot_O60488 [extracellular] + pmet_HMR_3000_REV [endoplasmic reticulum] => (6Z,9Z,12Z,15Z,18Z)-TPA [endoplasmic reticulum] + ATP [endoplasmic reticulum] + CoA [endoplasmic reticulum] | several | - | ACSL4 | -
(reversible) (No2) | 0.00023148 prot_O95573 [extracellular] + pmet_HMR_3000_REV [endoplasmic reticulum] => (6Z,9Z,12Z,15Z,18Z)-TPA [endoplasmic reticulum] + ATP [endoplasmic reticulum] + CoA [endoplasmic reticulum] | several | - | ACSL3 | -
(reversible) (No3) | 0.00023148 prot_O14975 [extracellular] + pmet_HMR_3000_REV [endoplasmic reticulum] => (6Z,9Z,12Z,15Z,18Z)-TPA [endoplasmic reticulum] + ATP [endoplasmic reticulum] + CoA [endoplasmic reticulum] | several | - | SLC27A2 | -
(reversible) (No4) | 0.00023148 prot_P33121 [extracellular] + pmet_HMR_3000_REV [endoplasmic reticulum] => (6Z,9Z,12Z,15Z,18Z)-TPA [endoplasmic reticulum] + ATP [endoplasmic reticulum] + CoA [endoplasmic reticulum] | several | - | ACSL1 | -
(reversible) (No5) | 0.00023148 prot_Q9ULC5 [extracellular] + pmet_HMR_3000_REV [endoplasmic reticulum] => (6Z,9Z,12Z,15Z,18Z)-TPA [endoplasmic reticulum] + ATP [endoplasmic reticulum] + CoA [endoplasmic reticulum] | several | - | ACSL5 | -
(No2) | 0.0095785 prot_O95573 [extracellular] + pmet_HMR_3000 [endoplasmic reticulum] => (6Z,9Z,12Z,15Z,18Z)-tetracosapentaenoyl-CoA [endoplasmic reticulum] + AMP [endoplasmic reticulum] + PPi [endoplasmic reticulum] | several | - | ACSL3 | -
(No3) | 0.0095785 prot_O14975 [extracellular] + pmet_HMR_3000 [endoplasmic reticulum] => (6Z,9Z,12Z,15Z,18Z)-tetracosapentaenoyl-CoA [endoplasmic reticulum] + AMP [endoplasmic reticulum] + PPi [endoplasmic reticulum] | several | - | SLC27A2 | -
(No4) | 0.0095785 prot_P33121 [extracellular] + pmet_HMR_3000 [endoplasmic reticulum] => (6Z,9Z,12Z,15Z,18Z)-tetracosapentaenoyl-CoA [endoplasmic reticulum] + AMP [endoplasmic reticulum] + PPi [endoplasmic reticulum] | several | - | ACSL1 | -
(No5) | 0.0095785 prot_Q9ULC5 [extracellular] + pmet_HMR_3000 [endoplasmic reticulum] => (6Z,9Z,12Z,15Z,18Z)-tetracosapentaenoyl-CoA [endoplasmic reticulum] + AMP [endoplasmic reticulum] + PPi [endoplasmic reticulum] | several | - | ACSL5 | -
(arm) | (4Z,7Z,10Z,13Z,16Z)-DPA + ATP + CoA => pmet_HMR_3001 | endoplasmic reticulum | - | ACSL4 or ACSL3 or SLC27A2 or ACSL1 or ACSL5 | -
(No1) | 0.0095785 prot_O60488 [extracellular] + pmet_HMR_3001 [endoplasmic reticulum] => (4Z,7Z,10Z,13Z,16Z)-docosapentaenoyl-CoA [endoplasmic reticulum] + AMP [endoplasmic reticulum] + PPi [endoplasmic reticulum] | several | - | ACSL4 | -
(reversible) (arm) | (4Z,7Z,10Z,13Z,16Z)-docosapentaenoyl-CoA + AMP + PPi => pmet_HMR_3001_REV | endoplasmic reticulum | - | ACSL4 or ACSL3 or SLC27A2 or ACSL1 or ACSL5 | -
(reversible) (No1) | 0.00023148 prot_O60488 [extracellular] + pmet_HMR_3001_REV [endoplasmic reticulum] => (4Z,7Z,10Z,13Z,16Z)-DPA [endoplasmic reticulum] + ATP [endoplasmic reticulum] + CoA [endoplasmic reticulum] | several | - | ACSL4 | -
(reversible) (No2) | 0.00023148 prot_O95573 [extracellular] + pmet_HMR_3001_REV [endoplasmic reticulum] => (4Z,7Z,10Z,13Z,16Z)-DPA [endoplasmic reticulum] + ATP [endoplasmic reticulum] + CoA [endoplasmic reticulum] | several | - | ACSL3 | -
(reversible) (No3) | 0.00023148 prot_O14975 [extracellular] + pmet_HMR_3001_REV [endoplasmic reticulum] => (4Z,7Z,10Z,13Z,16Z)-DPA [endoplasmic reticulum] + ATP [endoplasmic reticulum] + CoA [endoplasmic reticulum] | several | - | SLC27A2 | -
(reversible) (No4) | 0.00023148 prot_P33121 [extracellular] + pmet_HMR_3001_REV [endoplasmic reticulum] => (4Z,7Z,10Z,13Z,16Z)-DPA [endoplasmic reticulum] + ATP [endoplasmic reticulum] + CoA [endoplasmic reticulum] | several | - | ACSL1 | -
(reversible) (No5) | 0.00023148 prot_Q9ULC5 [extracellular] + pmet_HMR_3001_REV [endoplasmic reticulum] => (4Z,7Z,10Z,13Z,16Z)-DPA [endoplasmic reticulum] + ATP [endoplasmic reticulum] + CoA [endoplasmic reticulum] | several | - | ACSL5 | -
(No2) | 0.0095785 prot_O95573 [extracellular] + pmet_HMR_3001 [endoplasmic reticulum] => (4Z,7Z,10Z,13Z,16Z)-docosapentaenoyl-CoA [endoplasmic reticulum] + AMP [endoplasmic reticulum] + PPi [endoplasmic reticulum] | several | - | ACSL3 | -
(No3) | 0.0095785 prot_O14975 [extracellular] + pmet_HMR_3001 [endoplasmic reticulum] => (4Z,7Z,10Z,13Z,16Z)-docosapentaenoyl-CoA [endoplasmic reticulum] + AMP [endoplasmic reticulum] + PPi [endoplasmic reticulum] | several | - | SLC27A2 | -
(No4) | 0.0095785 prot_P33121 [extracellular] + pmet_HMR_3001 [endoplasmic reticulum] => (4Z,7Z,10Z,13Z,16Z)-docosapentaenoyl-CoA [endoplasmic reticulum] + AMP [endoplasmic reticulum] + PPi [endoplasmic reticulum] | several | - | ACSL1 | -
(No5) | 0.0095785 prot_Q9ULC5 [extracellular] + pmet_HMR_3001 [endoplasmic reticulum] => (4Z,7Z,10Z,13Z,16Z)-docosapentaenoyl-CoA [endoplasmic reticulum] + AMP [endoplasmic reticulum] + PPi [endoplasmic reticulum] | several | - | ACSL5 | -
(arm) | (11Z,14Z)-eicosadienoic acid + ATP + CoA => pmet_HMR_3002 | endoplasmic reticulum | - | ACSL4 or ACSL3 or SLC27A2 or ACSL1 or ACSL5 | -
(No1) | 0.0095785 prot_O60488 [extracellular] + pmet_HMR_3002 [endoplasmic reticulum] => (11Z,14Z)-eicosadienoyl-CoA [endoplasmic reticulum] + AMP [endoplasmic reticulum] + PPi [endoplasmic reticulum] | several | - | ACSL4 | -
(reversible) (arm) | (11Z,14Z)-eicosadienoyl-CoA + AMP + PPi => pmet_HMR_3002_REV | endoplasmic reticulum | - | ACSL4 or ACSL3 or SLC27A2 or ACSL1 or ACSL5 | -
(reversible) (No1) | 0.00023148 prot_O60488 [extracellular] + pmet_HMR_3002_REV [endoplasmic reticulum] => (11Z,14Z)-eicosadienoic acid [endoplasmic reticulum] + ATP [endoplasmic reticulum] + CoA [endoplasmic reticulum] | several | - | ACSL4 | -
(reversible) (No2) | 0.00023148 prot_O95573 [extracellular] + pmet_HMR_3002_REV [endoplasmic reticulum] => (11Z,14Z)-eicosadienoic acid [endoplasmic reticulum] + ATP [endoplasmic reticulum] + CoA [endoplasmic reticulum] | several | - | ACSL3 | -
(reversible) (No3) | 0.00023148 prot_O14975 [extracellular] + pmet_HMR_3002_REV [endoplasmic reticulum] => (11Z,14Z)-eicosadienoic acid [endoplasmic reticulum] + ATP [endoplasmic reticulum] + CoA [endoplasmic reticulum] | several | - | SLC27A2 | -
(reversible) (No4) | 0.00023148 prot_P33121 [extracellular] + pmet_HMR_3002_REV [endoplasmic reticulum] => (11Z,14Z)-eicosadienoic acid [endoplasmic reticulum] + ATP [endoplasmic reticulum] + CoA [endoplasmic reticulum] | several | - | ACSL1 | -
(reversible) (No5) | 0.00023148 prot_Q9ULC5 [extracellular] + pmet_HMR_3002_REV [endoplasmic reticulum] => (11Z,14Z)-eicosadienoic acid [endoplasmic reticulum] + ATP [endoplasmic reticulum] + CoA [endoplasmic reticulum] | several | - | ACSL5 | -
(No2) | 0.0095785 prot_O95573 [extracellular] + pmet_HMR_3002 [endoplasmic reticulum] => (11Z,14Z)-eicosadienoyl-CoA [endoplasmic reticulum] + AMP [endoplasmic reticulum] + PPi [endoplasmic reticulum] | several | - | ACSL3 | -
(No3) | 0.0095785 prot_O14975 [extracellular] + pmet_HMR_3002 [endoplasmic reticulum] => (11Z,14Z)-eicosadienoyl-CoA [endoplasmic reticulum] + AMP [endoplasmic reticulum] + PPi [endoplasmic reticulum] | several | - | SLC27A2 | -
(No4) | 0.0095785 prot_P33121 [extracellular] + pmet_HMR_3002 [endoplasmic reticulum] => (11Z,14Z)-eicosadienoyl-CoA [endoplasmic reticulum] + AMP [endoplasmic reticulum] + PPi [endoplasmic reticulum] | several | - | ACSL1 | -
(No5) | 0.0095785 prot_Q9ULC5 [extracellular] + pmet_HMR_3002 [endoplasmic reticulum] => (11Z,14Z)-eicosadienoyl-CoA [endoplasmic reticulum] + AMP [endoplasmic reticulum] + PPi [endoplasmic reticulum] | several | - | ACSL5 | -
(arm) | (13Z,16Z)-docosadienoic acid + ATP + CoA => pmet_HMR_3003 | endoplasmic reticulum | - | ACSL4 or ACSL3 or SLC27A2 or ACSL1 or ACSL5 | -
(No1) | 0.0095785 prot_O60488 [extracellular] + pmet_HMR_3003 [endoplasmic reticulum] => (13Z,16Z)-docosadienoyl-CoA [endoplasmic reticulum] + AMP [endoplasmic reticulum] + PPi [endoplasmic reticulum] | several | - | ACSL4 | -
(reversible) (arm) | (13Z,16Z)-docosadienoyl-CoA + AMP + PPi => pmet_HMR_3003_REV | endoplasmic reticulum | - | ACSL4 or ACSL3 or SLC27A2 or ACSL1 or ACSL5 | -
(reversible) (No1) | 0.00023148 prot_O60488 [extracellular] + pmet_HMR_3003_REV [endoplasmic reticulum] => (13Z,16Z)-docosadienoic acid [endoplasmic reticulum] + ATP [endoplasmic reticulum] + CoA [endoplasmic reticulum] | several | - | ACSL4 | -
(reversible) (No2) | 0.00023148 prot_O95573 [extracellular] + pmet_HMR_3003_REV [endoplasmic reticulum] => (13Z,16Z)-docosadienoic acid [endoplasmic reticulum] + ATP [endoplasmic reticulum] + CoA [endoplasmic reticulum] | several | - | ACSL3 | -
(reversible) (No3) | 0.00023148 prot_O14975 [extracellular] + pmet_HMR_3003_REV [endoplasmic reticulum] => (13Z,16Z)-docosadienoic acid [endoplasmic reticulum] + ATP [endoplasmic reticulum] + CoA [endoplasmic reticulum] | several | - | SLC27A2 | -
(reversible) (No4) | 0.00023148 prot_P33121 [extracellular] + pmet_HMR_3003_REV [endoplasmic reticulum] => (13Z,16Z)-docosadienoic acid [endoplasmic reticulum] + ATP [endoplasmic reticulum] + CoA [endoplasmic reticulum] | several | - | ACSL1 | -
(reversible) (No5) | 0.00023148 prot_Q9ULC5 [extracellular] + pmet_HMR_3003_REV [endoplasmic reticulum] => (13Z,16Z)-docosadienoic acid [endoplasmic reticulum] + ATP [endoplasmic reticulum] + CoA [endoplasmic reticulum] | several | - | ACSL5 | -
(No2) | 0.0095785 prot_O95573 [extracellular] + pmet_HMR_3003 [endoplasmic reticulum] => (13Z,16Z)-docosadienoyl-CoA [endoplasmic reticulum] + AMP [endoplasmic reticulum] + PPi [endoplasmic reticulum] | several | - | ACSL3 | -
(No3) | 0.0095785 prot_O14975 [extracellular] + pmet_HMR_3003 [endoplasmic reticulum] => (13Z,16Z)-docosadienoyl-CoA [endoplasmic reticulum] + AMP [endoplasmic reticulum] + PPi [endoplasmic reticulum] | several | - | SLC27A2 | -
(No4) | 0.0095785 prot_P33121 [extracellular] + pmet_HMR_3003 [endoplasmic reticulum] => (13Z,16Z)-docosadienoyl-CoA [endoplasmic reticulum] + AMP [endoplasmic reticulum] + PPi [endoplasmic reticulum] | several | - | ACSL1 | -
(No5) | 0.0095785 prot_Q9ULC5 [extracellular] + pmet_HMR_3003 [endoplasmic reticulum] => (13Z,16Z)-docosadienoyl-CoA [endoplasmic reticulum] + AMP [endoplasmic reticulum] + PPi [endoplasmic reticulum] | several | - | ACSL5 | -

Subsystem: Fatty acid activation (endoplasmic reticular)